One subsystem of AGORA2 Staphylococcus aureus 3957, a genome-scale metabolic model of Staphylococcus aureus 3957, version 2.01: 23 reactions and 14 genes.

1. Carbamoyl-Phosphate Synthase (Glutamine-Hydrolysing), EC 6.3.5.5
   2 ATP + L-glutamine + H2O + Bicarbonate => 2 ADP + Carbamoyl phosphate + L-glutamate + 2 H+ + phosphate  (cytosol)
   Genes: 1278071.4.1769_4.peg or 1278071.4.1770_1.peg

2. aspartate carbamoyltransferase, EC 2.1.3.2
   L-aspartate + Carbamoyl phosphate => N-Carbamoyl-L-aspartate + H+ + phosphate  (cytosol)
   Genes: 1278071.4.1767_5.peg

3. Dihydroorotase, EC 3.5.2.3
   (S)-dihydroorotate + H2O <=> N-Carbamoyl-L-aspartate + H+  (cytosol)
   Genes: 1278071.4.1768_6.peg

4. CTP Synthase (Glutamine), EC 6.3.4.2
   ATP + L-glutamine + H2O + UTP => ADP + CTP + L-glutamate + 2 H+ + phosphate  (cytosol)
   Genes: 1278071.4.356_19.peg

5. dihydoorotic acid dehydrogenase (quinone8), EC 1.3.5.2
   (S)-dihydroorotate + Ubiquinone-8 => Orotate + Ubiquinol-8  (cytosol)
   Genes: 1278071.4.1066_7.peg

6. Orotidine-5-phosphate pyrophosphate phosphoribosyltransferase, EC 2.4.2.10
   Orotate + 5-Phospho-alpha-D-ribose 1-diphosphate => Orotidine 5-phosphate + Diphosphate  (cytosol)
   Genes: 1278071.4.1772_13.peg

7. Orotidine-5-Phosphate Decarboxylase, EC 4.1.1.23
   H+ + Orotidine 5-phosphate => CO2 + UMP  (cytosol)
   Genes: 1278071.4.1771_14.peg

8. dihydroorotic acid (menaquinone-8), EC 1.3.5.2
   (S)-dihydroorotate + Menaquinone 8 => Menaquinol 8 + Orotate  (cytosol)
   Genes: 1278071.4.1066_7.peg

9. Uridine Kinase (ATP:Uridine), EC 2.7.1.213, 2.7.1.48
   ATP + Uridine => ADP + H+ + UMP  (cytosol)
   Genes: G348_RS0102735

10. cytidine kinase (dCTP:Cytidine), EC 2.7.1.48
   Cytidine + dCTP => CMP + dCDP + H+  (cytosol)
   Genes: G348_RS0102735

11. cytidine kinase (dUTP:Cytidine), EC 2.7.1.48
   Cytidine + dUTP => CMP + dUDP + H+  (cytosol)
   Genes: G348_RS0102735

12. cytidine kinase (dATP:Cytidine), EC 2.7.1.48
   Cytidine + dATP => CMP + dADP + H+  (cytosol)
   Genes: G348_RS0102735

13. cytidine kinase (dGTP:Cytidine), EC 2.7.1.48
   Cytidine + dGTP => CMP + dGDP + H+  (cytosol)
   Genes: G348_RS0102735

14. cytidine kinase (dTTP:Cytidine), EC 2.7.1.48
   Cytidine + dTTP => CMP + dTDP + H+  (cytosol)
   Genes: G348_RS0102735

15. uridine kinase (GTP:Uridine), EC 2.7.1.48
   GTP + Uridine => GDP + H+ + UMP  (cytosol)
   Genes: G348_RS0102735

16. uridine kinase (ITP:Uridine), EC 2.7.1.48
   ITP(3-) + Uridine => H+ + IDP(3-) + UMP  (cytosol)
   Genes: G348_RS0102735

17. uridine kinase (UTP:Uridine), EC 2.7.1.48
   Uridine + UTP => H+ + UDP + UMP  (cytosol)
   Genes: G348_RS0102735

18. uridine kinase (dCTP:Uridine), EC 2.7.1.48
   dCTP + Uridine => dCDP + H+ + UMP  (cytosol)
   Genes: G348_RS0102735

19. uridine kinase (dUTP:Uridine), EC 2.7.1.48
   dUTP + Uridine => dUDP + H+ + UMP  (cytosol)
   Genes: G348_RS0102735

20. uridine kinase (dATP:Uridine), EC 2.7.1.48
   dATP + Uridine => dADP + H+ + UMP  (cytosol)
   Genes: G348_RS0102735

21. uridine kinase (dGTP:Uridine), EC 2.7.1.48
   dGTP + Uridine => dGDP + H+ + UMP  (cytosol)
   Genes: G348_RS0102735

22. uridine kinase (dTTP:Uridine), EC 2.7.1.48
   dTTP + Uridine => dTDP + H+ + UMP  (cytosol)
   Genes: G348_RS0102735

23. yUMP synthetase, EC 4.2.1.70
   alpha-D-Ribose 5-phosphate + uracil <=> H2O + Pseudouridine 5-phosphate  (cytosol)
   Genes: (G348_RS0101365 and G348_RS0110390) or (unknown gene and G348_RS0103350 and G348_RS0104125 and unknown gene and G348_RS0109680 and unknown gene)

Subsystem: Pyrimidine synthesis